Oribacterium sp oral taxon 078 str F0262 (ModelSEED/AGORA2_models): Glutamate metabolism
Organism: Oribacterium sp. oral taxon 078
4 reactions and 5 genes.
The model file names no subsystems; reactions are grouped by the subsystem or pathway that their identifiers have in BiGG, VMH, KEGG or MetaCyc, so a group may be only a fragment of its pathway.

1. Glutamine Synthetase, EC 6.3.1.2
   ATP + L-glutamate + Ammonium → ADP + L-glutamine + H+ + phosphate  (cytoplasm)
   Genes: GCWU000341_RS07960
   Rhea 16172; KEGG R00253; MetaNetX MNXR100024

2. glutaminase, EC 1.4.1.13, 1.4.7.1, 3.5.1.2, 3.5.1.38, 4.3.3.6, 6.3.4.2, 6.3.5.2, 6.3.5.4, 6.3.5.5
   L-glutamine + H2O → L-glutamate + Ammonium  (cytoplasm)
   Genes: GCWU000341_RS04495
   Rhea 15892; KEGG R00256; MetaNetX MNXR100030

3. glutamate dehydrogenase (NADP), EC 1.4.1.4
   L-glutamate + H2O + NADP+ ⇌ 2-Oxoglutarate + H+ + NADPH + Ammonium  (cytoplasm)
   Genes: GCWU000341_RS03420
   MetaNetX MNXR82980

4. L-Glutamate:NADP+ oxidoreductase (transaminating), EC 1.4.1.13
   2 L-glutamate + NADP+ ⇌ 2-Oxoglutarate + L-glutamine + H+ + NADPH  (cytoplasm)
   Genes: GCWU000341_RS01835 and GCWU000341_RS11230
   MetaNetX MNXR31609